Lactobacillus sakei strain RI-500 (Tjmoutinho/Lactobacillus): Pyruvate metabolism
Organism: Latilactobacillus sakei
11 reactions and 13 genes.
The model file names no subsystems; reactions are grouped by the subsystem or pathway that their identifiers have in BiGG, VMH, KEGG or MetaCyc, so a group may be only a fragment of its pathway.

reaction | equation | compartment | EC | gene rule | PMID
rxn00146_c: (R)-Lactate:ferricytochrome-c 2-oxidoreductase | 2 Cytochrome c3+ + D-Lactate <=> Pyruvate + 2 H+ + 2 Cytochrome c2+ | cytosol | 1.1.2.4 | 1599__SBML_DOTBSBML_DOT__peg_._1629 | -
rxn00152_c: Pyruvate:oxygen 2-oxidoreductase (phosphorylating) | O2 + Phosphate + Pyruvate + H+ => CO2 + H2O2 + Acetylphosphate | cytosol | 1.2.3.3 | 1599__SBML_DOTBSBML_DOT__peg_._1202 or 1599__SBML_DOTBSBML_DOT__peg_._1583 | -
rxn00230_c: diphosphate:acetate phosphotransferase | PPi + Acetate <=> Phosphate + Acetylphosphate | cytosol | 2.7.2.12 | 1599__SBML_DOTBSBML_DOT__peg_._480 | -
rxn00500_c: (R)-Lactate:NAD+ oxidoreductase | NAD + D-Lactate <=> NADH + Pyruvate + H+ | cytosol | 1.1.1.28 | 1599__SBML_DOTBSBML_DOT__peg_._1629 or 1599__SBML_DOTBSBML_DOT__peg_._1629 | -
rxn00145_c: (S)-Lactate:ferricytochrome-c 2-oxidoreductase | 2 Cytochrome c3+ + L-Lactate <=> Pyruvate + 2 H+ + 2 Cytochrome c2+ | cytosol | 1.1.2.3 | 1599__SBML_DOTBSBML_DOT__peg_._166 or 1599__SBML_DOTBSBML_DOT__peg_._900 | -
rxn00151_c: ATP:pyruvate,phosphate phosphotransferase | ATP + Phosphate + Pyruvate <=> PPi + AMP + Phosphoenolpyruvate + 2 H+ | cytosol | 2.7.9.1 | 1599__SBML_DOTBSBML_DOT__peg_._1828 | -
rxn00157_c: Acetyl-CoA:formate C-acetyltransferase | Acetyl-CoA + Formate <=> CoA + Pyruvate | cytosol | 2.3.1.54 | 1599__SBML_DOTBSBML_DOT__peg_._799 or 1599__SBML_DOTBSBML_DOT__peg_._800 | -
rxn00162_c: oxaloacetate carboxy-lyase (pyruvate-forming) | Oxaloacetate + H+ => CO2 + Pyruvate | cytosol | 1.1.1.38, 1.1.1.40, 4.1.1.112 | 1599__SBML_DOTBSBML_DOT__peg_._871 | -
rxn00159_c: (S)-malate:NAD+ oxidoreductase (decarboxylating) | NAD + L-Malate => NADH + CO2 + Pyruvate | cytosol | 1.1.1.38, 1.1.1.39 | 1599__SBML_DOTBSBML_DOT__peg_._169 | -
rxn00161_c: (S)-Malate:NADP+ oxidoreductase(oxaloacetate-decarboxylating) | NADP + L-Malate => NADPH + CO2 + Pyruvate | cytosol | 1.1.1.40 | 1599__SBML_DOTBSBML_DOT__peg_._403 | -
rxn00542_c: (S)-lactate acetaldehyde-lyase (formate-forming) | L-Lactate <=> Formate + Acetaldehyde | cytosol | 4.1.2.36 | 1599__SBML_DOTBSBML_DOT__peg_._648 | -

Genes: 1599__SBML_DOTBSBML_DOT__peg_._1202, 1599__SBML_DOTBSBML_DOT__peg_._1583, 1599__SBML_DOTBSBML_DOT__peg_._1629, 1599__SBML_DOTBSBML_DOT__peg_._871, 1599__SBML_DOTBSBML_DOT__peg_._166, 1599__SBML_DOTBSBML_DOT__peg_._900, 1599__SBML_DOTBSBML_DOT__peg_._1828, 1599__SBML_DOTBSBML_DOT__peg_._169, 1599__SBML_DOTBSBML_DOT__peg_._480, 1599__SBML_DOTBSBML_DOT__peg_._403, 1599__SBML_DOTBSBML_DOT__peg_._648, 1599__SBML_DOTBSBML_DOT__peg_._799, 1599__SBML_DOTBSBML_DOT__peg_._800